Glyoxylate and dicarboxylate metabolism in Pseudomonas aeruginosa 152504
Subsystem of AGORA2 Pseudomonas aeruginosa 152504, a genome-scale metabolic model of Pseudomonas aeruginosa 152504, version 2.01. It holds 15 reactions and 25 genes.
Reactions are grouped by the subsystem they have in other AGORA2 strains.

1. formamidase (FORAMD), EC 3.5.1.49
   Formamide + Water => Formate + Ammonium  (cytoplasm)

2. Formate Dehydrogenase (FDH), EC 1.2.1.2
   Formate + Nicotinamide adenine dinucleotide => Carbon dioxide + Nicotinamide adenine dinucleotide - reduced  (cytoplasm)
   Genes: PA15_RS23415 or PA15_RS23425 or PA15_RS23420 or PA15_RS25535 or PA15_RS25530

3. Glyoxylate synthase, reversible (GLXS), EC 2.3.3.9
   Coenzyme A + proton + L-malate <=> Acetyl-CoA + glyoxylate + Water  (cytoplasm)
   Genes: 983919.3.4643_45.peg

4. glyoxalate carboligase (GLXCL), EC 4.1.1.47
   2 glyoxylate + proton => 2-Hydroxy-3-oxopropanoate + Carbon dioxide  (cytoplasm)
   Genes: PA15_RS09620

5. hydroxypyruvate isomerase (HPYRI), EC 5.3.1.22
   3-hydroxypyruvate <=> 2-Hydroxy-3-oxopropanoate  (cytoplasm)
   Genes: PA15_RS14645 or PA15_RS09625

6. tartronate semialdehyde reductase irreversible (TRSAR)
   2-Hydroxy-3-oxopropanoate + proton + Nicotinamide adenine dinucleotide - reduced => D-glycerate + Nicotinamide adenine dinucleotide  (cytoplasm)
   Genes: PA15_RS05090 or PA15_RS26300 or PA15_RS09630

7. tartronate semialdehyde reductase, NADP (TRSARry), EC 1.1.1.60
   2-Hydroxy-3-oxopropanoate + proton + Nicotinamide adenine dinucleotide phosphate - reduced <=> D-glycerate + Nicotinamide adenine dinucleotide phosphate  (cytoplasm)
   Genes: PA15_RS09630 or PA15_RS26300 or PA15_RS05090

8. Glyoxylate Oxidase (GLXO1)
   glyoxylate + Water + Nicotinamide adenine dinucleotide => 2 proton + Nicotinamide adenine dinucleotide - reduced + oxalate(2-)  (cytoplasm)
   Genes: PA15_RS08645 or PA15_RS09470 or PA15_RS01160 or PA15_RS18655 or PA15_RS20880 or PA15_RS15570 or PA15_RS28570

9. Glycolate dehydrogenase (NAD) (GLYCLTDx), EC 1.1.1.26
   glyoxylate + proton + Nicotinamide adenine dinucleotide - reduced => glycolate + Nicotinamide adenine dinucleotide  (cytoplasm)
   Genes: PA15_RS07995 and PA15_RS07995

10. Glycolate oxidase (GLYCTO1), EC 1.1.3.15
   glycolate + O2 => glyoxylate + Hydrogen peroxide  (cytoplasm)
   Genes: unknown gene and PA15_RS20665

11. Glycolate Dehydrogenase (NADP) (GLYCLTDy), EC 1.1.1.79
   glyoxylate + proton + Nicotinamide adenine dinucleotide phosphate - reduced => glycolate + Nicotinamide adenine dinucleotide phosphate  (cytoplasm)
   Genes: PA15_RS07995 and PA15_RS07995

12. Glycolate oxidase (GLYCTO2), EC 1.1.3.15
   glycolate + Ubiquinone-8 => glyoxylate + Ubiquinol-8  (cytoplasm)
   Genes: PA15_RS20670 and PA15_RS20665 and PA15_RS20675

13. Glycolate oxidase (GLYCTO3), EC 1.1.3.15
   glycolate + Menaquinone 8 => glyoxylate + Menaquinol 8  (cytoplasm)
   Genes: PA15_RS20670 and PA15_RS20665 and PA15_RS20675

14. Glycolate oxidase (GLYCTO4), EC 1.1.3.15
   2-Demethylmenaquinone 8 + glycolate => 2-Demethylmenaquinol 8 + glyoxylate  (cytoplasm)
   Genes: PA15_RS20665 and PA15_RS20675 and PA15_RS20670

15. Phosphoglycolate Phosphatase (PGLYCP), EC 3.1.3.18
   2-phosphonatoglycolate(3-) + Water => glycolate + hydrogenphosphate  (cytoplasm)
   Genes: PA15_RS19405 or PA15_RS14340